Cardiolipin Biosynthesis CL(22:5(4Z,7Z,10Z,13Z,16Z)/22:5(4Z,7Z,10Z,13Z,16Z)/22:6(4Z,7Z,10Z,13Z,16Z,19Z)/22:5(7Z,10Z,13Z,16Z,19Z)) (SMP0072413, PW073429)

Organism: Mus musculus
Category: Metabolic

Summary:
Cardiolipin (CL) is an important component of the inner mitochondrial membrane where it constitutes about 20% of the total lipid composition. It is essential for the optimal function of numerous enzymes that are involved in mitochondrial energy metabolism (Wikipedia). Cardiolipin biosynthesis occurs mainly in the mitochondria, but there also exists an alternative synthesis route for CDP-diacylglycerol that takes place in the endoplasmic reticulum. This second route may supplement this pathway. All membrane-localized enzymes are coloured dark green in the image. First, dihydroxyacetone phosphate (or glycerone phosphate) from glycolysis is used by the cytosolic enzyme glycerol-3-phosphate dehydrogenase [NAD(+)] to synthesize sn-glycerol 3-phosphate. Second, the mitochondrial outer membrane enzyme glycerol-3-phosphate acyltransferase esterifies an acyl-group to the sn-1 position of sn-glycerol 3-phosphate to form 1-acyl-sn-glycerol 3-phosphate (lysophosphatidic acid or LPA). Third, the enzyme 1-acyl-sn-glycerol-3-phosphate acyltransferase converts LPA into phosphatidic acid (PA or 1,2-diacyl-sn-glycerol 3-phosphate) by esterifying an acyl-group to the sn-2 position of the glycerol backbone. PA is then transferred to the inner mitochondrial membrane to continue cardiolipin synthesis. Fourth, magnesium-dependent phosphatidate cytidylyltransferase catalyzes the conversion of PA into CDP-diacylglycerol. Fifth, CDP-diacylglycerol--glycerol-3-phosphate 3-phosphatidyltransferase synthesizes phosphatidylglycerophosphate (PGP). Sixth, phosphatidylglycerophosphatase and protein-tyrosine phosphatase dephosphorylates PGP to form phosphatidylglycerol (PG). Last, cardiolipin synthase catalyzes the synthesis of cardiolipin by transferring a phosphatidyl group from a second CDP-diacylglycerol to PG. It requires a divalent metal cation cofactor.

Reactions:
1. NADH + Dihydroxyacetone phosphate + Hydrogen Ion => NAD + Glycerol 3-phosphate; catalysed by Glycerol-3-phosphate dehydrogenase [NAD(+)], cytoplasmic (Gpd1)
2. Osbondoyl-CoA + Glycerol 3-phosphate => Coenzyme A + LPA(22:5(4Z,7Z,10Z,13Z,16Z)/0:0); catalysed by Glycerol-3-phosphate acyltransferase 1, mitochondrial (Gpam)
3. Osbondoyl-CoA + LPA(22:5(4Z,7Z,10Z,13Z,16Z)/0:0) => Coenzyme A + PA(22:5(4Z,7Z,10Z,13Z,16Z)/22:5(4Z,7Z,10Z,13Z,16Z)); catalysed by 1-acyl-sn-glycerol-3-phosphate acyltransferase epsilon (Agpat5)
4. Transport: PA(22:5(4Z,7Z,10Z,13Z,16Z)/22:5(4Z,7Z,10Z,13Z,16Z)) [Mitochondrial Outer Membrane] => PA(22:5(4Z,7Z,10Z,13Z,16Z)/22:5(4Z,7Z,10Z,13Z,16Z)) [Mitochondrial Inner Membrane]
5. Cytidine triphosphate + PA(22:5(4Z,7Z,10Z,13Z,16Z)/22:5(4Z,7Z,10Z,13Z,16Z)) => CDP-DG(22:5(4Z,7Z,10Z,13Z,16Z)/22:5(4Z,7Z,10Z,13Z,16Z)) + Pyrophosphate; catalysed by Phosphatidate cytidylyltransferase 2 (Cds2); EC 2.7.7.41
6. CDP-DG(22:5(4Z,7Z,10Z,13Z,16Z)/22:5(4Z,7Z,10Z,13Z,16Z)) + Glycerol 3-phosphate => Cytidine monophosphate + PGP(22:5(4Z,7Z,10Z,13Z,16Z)/22:5(4Z,7Z,10Z,13Z,16Z)); catalysed by CDP-diacylglycerol--glycerol-3-phosphate 3-phosphatidyltransferase, mitochondrial (Pgs1); EC 2.7.8.5
7. Water + PGP(22:5(4Z,7Z,10Z,13Z,16Z)/22:5(4Z,7Z,10Z,13Z,16Z)) => Phosphate + PG(22:5(4Z,7Z,10Z,13Z,16Z)/22:5(4Z,7Z,10Z,13Z,16Z)); catalysed by Phosphatidylglycerophosphatase and protein-tyrosine phosphatase 1 (Ptpmt1)
8. PG(22:5(4Z,7Z,10Z,13Z,16Z)/22:5(4Z,7Z,10Z,13Z,16Z)) + CDP-DG(22:6(4Z,7Z,10Z,13Z,16Z,19Z)/22:5(7Z,10Z,13Z,16Z,19Z)) => Cytidine monophosphate + CL(22:5(4Z,7Z,10Z,13Z,16Z)/22:5(4Z,7Z,10Z,13Z,16Z)/22:6(4Z,7Z,10Z,13Z,16Z,19Z)/22:5(7Z,10Z,13Z,16Z,19Z)); catalysed by Cardiolipin synthase (CMP-forming) (Crls1)

Linked pathways:
Glycolysis via Dihydroxyacetone phosphate

Proteins:
Glycerol-3-phosphate acyltransferase 1, mitochondrial (Gpam, Q61586); Phosphatidylglycerophosphatase and protein-tyrosine phosphatase 1 (Ptpmt1, Q66GT5); CDP-diacylglycerol--glycerol-3-phosphate 3-phosphatidyltransferase, mitochondrial (Pgs1, Q8BHF7); Phosphatidate cytidylyltransferase 2 (Cds2, Q99L43); 1-acyl-sn-glycerol-3-phosphate acyltransferase epsilon (Agpat5, Q9D1E8); Cardiolipin synthase (CMP-forming) (Crls1, Q80ZM8); Glycerol-3-phosphate dehydrogenase [NAD(+)], cytoplasmic (Gpd1, P13707)

Metabolites:
CDP-DG(22:5(4Z,7Z,10Z,13Z,16Z)/22:5(4Z,7Z,10Z,13Z,16Z)); CDP-DG(22:6(4Z,7Z,10Z,13Z,16Z,19Z)/22:5(7Z,10Z,13Z,16Z,19Z)); CL(22:5(4Z,7Z,10Z,13Z,16Z)/22:5(4Z,7Z,10Z,13Z,16Z)/22:6(4Z,7Z,10Z,13Z,16Z,19Z)/22:5(7Z,10Z,13Z,16Z,19Z)); Coenzyme A; Cytidine monophosphate; Cytidine triphosphate; Dihydroxyacetone phosphate; Glycerol 3-phosphate; Hydrogen Ion; LPA(22:5(4Z,7Z,10Z,13Z,16Z)/0:0); NAD; NADH; Osbondoyl-CoA; PA(22:5(4Z,7Z,10Z,13Z,16Z)/22:5(4Z,7Z,10Z,13Z,16Z)); PG(22:5(4Z,7Z,10Z,13Z,16Z)/22:5(4Z,7Z,10Z,13Z,16Z)); PGP(22:5(4Z,7Z,10Z,13Z,16Z)/22:5(4Z,7Z,10Z,13Z,16Z)); Phosphate; Pyrophosphate; Water